Leaf220 (apachecolab/GEM-Generation-Pipeline): Glycine, serine, alanine and threonine metabolism
Organism: an organism or community that the file does not name
10 reactions and 10 genes.

1. Aspartate kinase, EC 2.7.2.4
   L-Aspartate + ATP <=> 4-Phospho-L-aspartate + ADP  (cytosol)
   Genes: WP_055833114.1

2. Aspartate-semialdehyde dehydrogenase, EC 1.2.1.11
   L-Aspartate 4-semialdehyde + NADP+ + Phosphate <=> 4-Phospho-L-aspartate + H+ + NADPH  (cytosol)
   Genes: WP_055843404.1

3. Choline dehydrogenase, EC 1.1.1.1
   Choline + NAD+ => Betaine aldehyde + H+ + NADH  (cytosol)
   Genes: WP_055835934.1

4. Betaine-aldehyde dehydrogenase, EC 1.2.1.8
   Betaine aldehyde + H_2O + NAD+ => Glycine betaine + 2 H+ + NADH  (cytosol)
   Genes: WP_055835392.1

5. Homoserine dehydrogenase (NADPH), EC 1.1.1.3
   L-Homoserine + NADP+ <=> L-Aspartate 4-semialdehyde + H+ + NADPH  (cytosol)
   Genes: WP_055843372.1

6. Homoserine kinase, EC 2.7.1.39
   ATP + L-Homoserine => ADP + H+ + O-Phospho-L-homoserine  (cytosol)
   Genes: WP_055834634.1

7. Sarcosine oxidase, EC 1.5.3.1
   H_2O + O_2 + Sarcosine => Formaldehyde + Glycine + Hydrogen peroxide  (cytosol)
   Genes: WP_055835339.1

8. D-serine deaminase, EC 4.3.1.18
   D-Serine => Ammonium + Pyruvate  (cytosol)
   Genes: WP_055841975.1 or WP_236698518.1

9. Serine-pyruvate aminotransferase, EC 2.6.1.51
   Pyruvate + L-Serine => L-Alanine + Hydroxypyruvate  (cytosol)
   Genes: WP_055837980.1

10. L-threonine dehydrogenase, EC 1.1.1.103
   NAD+ + L-Threonine => L-2-Amino-3-oxobutanoate + H+ + NADH  (cytosol)

Genes: WP_055843404.1, WP_055833114.1, WP_055835392.1, WP_055835934.1, WP_055843372.1, WP_055834634.1, WP_055835339.1, WP_055841975.1, WP_236698518.1, WP_055837980.1